Biosynthesis of cofactors - Corynebacterium testudinoris
KEGG pathway cted01240
Organism: Corynebacterium testudinoris (Prokaryotes > Bacteria > Actinomycetota > Corynebacterium)
Projected from a reference pathway through KEGG orthologs, so not all of it need apply to this organism.
Class: Pathway map

Heme biosynthesis, bacteria, glutamyl-tRNA => coproporphyrin III => heme (module M00926, complete in this genome):
Step 1: L-Glutamyl-tRNA(Glu) => (S)-4-Amino-5-oxopentanoate. L-Glutamyl-tRNA(Glu) + NADPH + H+ <=> (S)-4-Amino-5-oxopentanoate + tRNA(Glu) + NADP+ (R04109, EC 1.2.1.70). Catalysed by glutamyl-tRNA reductase: hemA (CTEST_01640).
Step 2: (S)-4-Amino-5-oxopentanoate => 5-Aminolevulinate. 5-Aminolevulinate <=> (S)-4-Amino-5-oxopentanoate (R02272, EC 5.4.3.8). Catalysed by glutamate-1-semialdehyde 2,1-aminomutase: hemL (CTEST_01700).
Step 3: 5-Aminolevulinate => Porphobilinogen. 2 5-Aminolevulinate <=> Porphobilinogen + 2 H2O (R00036, EC 4.2.1.24). Catalysed by porphobilinogen synthase: hemB (CTEST_01660).
Step 4: Porphobilinogen => Hydroxymethylbilane. 4 Porphobilinogen + H2O <=> Hydroxymethylbilane + 4 Ammonia (R00084, EC 2.5.1.61). Catalysed by hydroxymethylbilane synthase: hemC (CTEST_01645).
Step 5: Hydroxymethylbilane => Uroporphyrinogen III. Hydroxymethylbilane <=> Uroporphyrinogen III + H2O (R03165, EC 4.2.1.75). Catalysed by uroporphyrinogen III methyltransferase / synthase: CTEST_01655.
Step 6: Uroporphyrinogen III => Coproporphyrinogen III. Uroporphyrinogen III <=> Coproporphyrinogen III + 4 CO2 (R03197, EC 4.1.1.37). Catalysed by uroporphyrinogen decarboxylase: hemE (CTEST_01680).
Step 7: Coproporphyrinogen III => Coproporphyrin III. Coproporphyrinogen III + 3 Oxygen <=> Coproporphyrin III + 3 Hydrogen peroxide (R04178, EC 1.3.3.15). Catalysed by protoporphyrinogen/coproporphyrinogen III oxidase: CTEST_01685.
Step 8: Coproporphyrin III => Fe-coproporphyrin III. Fe-coproporphyrin III + 2 H+ <=> Coproporphyrin III + Fe2+ (R11329, EC 4.99.1.9). Catalysed by protoporphyrin/coproporphyrin ferrochelatase: hemH (CTEST_06915).
Step 9: Fe-coproporphyrin III => Heme. Fe-coproporphyrin III + 2 Hydrogen peroxide <=> Heme + 2 CO2 + 4 H2O (R11522, EC 1.3.98.5). Catalysed by hydrogen peroxide-dependent heme synthase: CTEST_07585.

Tetrahydrofolate biosynthesis, GTP => THF (module M00126, complete in this genome):
Step 1: GTP => Formamidopyrimidine nucleoside triphosphate. GTP + H2O <=> Formamidopyrimidine nucleoside triphosphate (R00428, EC 3.5.4.16). Catalysed by GTP cyclohydrolase IA: folE (CTEST_11695).
Step 2: Formamidopyrimidine nucleoside triphosphate => 2,5-Diaminopyrimidine nucleoside triphosphate. Formamidopyrimidine nucleoside triphosphate + H2O <=> 2,5-Diaminopyrimidine nucleoside triphosphate + Formate (R05046, EC 3.5.4.16). Catalysed by GTP cyclohydrolase IA: folE.
Step 3: 2,5-Diaminopyrimidine nucleoside triphosphate <=> 2,5-Diamino-6-(5'-triphosphoryl-3',4'-trihydroxy-2'-oxopentyl)-amino-4-oxopyrimidine (R05048, EC 3.5.4.16). Catalysed by GTP cyclohydrolase IA: folE.
Step 4: 2,5-Diamino-6-(5'-triphosphoryl-3',4'-trihydroxy-2'-oxopentyl)-amino-4-oxopyrimidine => 7,8-Dihydroneopterin 3'-triphosphate. 7,8-Dihydroneopterin 3'-triphosphate + H2O <=> 2,5-Diamino-6-(5'-triphosphoryl-3',4'-trihydroxy-2'-oxopentyl)-amino-4-oxopyrimidine (R04639, EC 3.5.4.16). Catalysed by GTP cyclohydrolase IA: folE.
Step 5: 7,8-Dihydroneopterin 3'-triphosphate => Dihydroneopterin phosphate. Reaction R04638. No gene is listed for this step.
Step 6: Dihydroneopterin phosphate => 7,8-Dihydroneopterin. Reaction R04621. No gene is listed for this step.
* Alternative to steps 5-6: 7,8-Dihydroneopterin 3'-triphosphate => 7,8-Dihydroneopterin. 7,8-Dihydroneopterin 3'-triphosphate + 3 H2O <=> 7,8-Dihydroneopterin + 3 Orthophosphate (R04620, EC 3.1.3.1). Catalysed by alkaline phosphatase D: pld (CTEST_12575).
Step 7: 7,8-Dihydroneopterin => 6-(Hydroxymethyl)-7,8-dihydropterin. 7,8-Dihydroneopterin <=> Glycolaldehyde + 6-(Hydroxymethyl)-7,8-dihydropterin (R03504, EC 4.1.2.25). Catalysed by 7,8-dihydroneopterin aldolase/epimerase/oxygenase: CTEST_11685.
Step 8: 6-(Hydroxymethyl)-7,8-dihydropterin => 6-Hydroxymethyl-7,8-dihydropterin diphosphate. ATP + 6-(Hydroxymethyl)-7,8-dihydropterin <=> AMP + 6-Hydroxymethyl-7,8-dihydropterin diphosphate (R03503, EC 2.7.6.3). Catalysed by 2-amino-4-hydroxy-6-hydroxymethyldihydropteridine diphosphokinase: folK (CTEST_11680).
Step 9: From the product of step 7: 6-(Hydroxymethyl)-7,8-dihydropterin => Dihydropteroate. 6-(Hydroxymethyl)-7,8-dihydropterin + 4-Aminobenzoate <=> Dihydropteroate + H2O (R03066, EC 2.5.1.15). Catalysed by dihydropteroate synthase: folP1 (CTEST_11690).
Step 10: From the product of step 8: 6-Hydroxymethyl-7,8-dihydropterin diphosphate => Dihydropteroate. 6-Hydroxymethyl-7,8-dihydropterin diphosphate + 4-Aminobenzoate <=> Diphosphate + Dihydropteroate (R03067, EC 2.5.1.15). Catalysed by dihydropteroate synthase: folP1.
Step 11: Dihydropteroate => Dihydrofolate. ATP + Dihydropteroate + L-Glutamate <=> ADP + Orthophosphate + Dihydrofolate (R02237, EC 6.3.2.12, 6.3.2.17). Catalysed by dihydrofolate synthase / folylpolyglutamate synthase: folC (CTEST_09940).
Step 12: Dihydrofolate <=> Tetrahydrofolate. Tetrahydrofolate + NAD+ <=> Dihydrofolate + NADH + H+ (R00936, EC 1.5.1.3). Catalysed by dihydrofolate reductase: folA (CTEST_03605). Alternatively: Tetrahydrofolate + NADP+ <=> Dihydrofolate + NADPH + H+ (R00939, EC 1.5.1.3). Catalysed by dihydrofolate reductase: folA.

Pyrimidine ribonucleotide biosynthesis, UMP => UDP/UTP,CDP/CTP (module M00052, complete in this genome):
Step 1: UMP <=> UDP. ATP + UMP <=> ADP + UDP (R00158, EC 2.7.4.22). Catalysed by uridylate kinase: pyrH (CTEST_08255).
Step 2: UDP <=> UTP. ATP + UDP <=> ADP + UTP (R00156, EC 2.7.4.6). Catalysed by nucleoside-diphosphate kinase: ndk (CTEST_09910).
Step 3: UTP => CTP. ATP + UTP + Ammonia <=> ADP + Orthophosphate + CTP (R00571, EC 6.3.4.2). Catalysed by CTP synthase: pyrG (CTEST_06240). Alternatively: ATP + UTP + L-Glutamine + H2O <=> ADP + Orthophosphate + CTP + L-Glutamate (R00573, EC 6.3.4.2). Catalysed by CTP synthase: pyrG.
Step 4: CTP <=> CDP. ATP + CDP <=> ADP + CTP (R00570, EC 2.7.4.6). Catalysed by nucleoside-diphosphate kinase: ndk.

Pantothenate biosynthesis, valine/L-aspartate => pantothenate (module M00119, complete in this genome):
Step 1: L-Valine <=> 3-Methyl-2-oxobutanoic acid. L-Valine + 2-Oxoglutarate <=> 3-Methyl-2-oxobutanoic acid + L-Glutamate (R01214, EC 2.6.1.42). Catalysed by branched-chain amino acid aminotransferase: ilvE (CTEST_09120).
Step 2: 3-Methyl-2-oxobutanoic acid => 2-Dehydropantoate. 5,10-Methylenetetrahydrofolate + 3-Methyl-2-oxobutanoic acid + H2O <=> Tetrahydrofolate + 2-Dehydropantoate (R01226, EC 2.1.2.11). Catalysed by 3-methyl-2-oxobutanoate hydroxymethyltransferase: panB (CTEST_00585).
Step 3: 2-Dehydropantoate => (R)-Pantoate. (R)-Pantoate + NADP+ <=> 2-Dehydropantoate + NADPH + H+ (R02472, EC 1.1.1.169). Catalysed by 2-dehydropantoate 2-reductase: CTEST_04690.
Step 4: New starting compound: L-Aspartate => beta-Alanine. L-Aspartate <=> beta-Alanine + CO2 (R00489, EC 4.1.1.11). Catalysed by aspartate 1-decarboxylase: CTEST_01980.
Step 5: (R)-Pantoate + beta-Alanine => Pantothenate. ATP + (R)-Pantoate + beta-Alanine <=> AMP + Diphosphate + Pantothenate (R02473, EC 6.3.2.1). Catalysed by pantoate--beta-alanine ligase: panC (CTEST_00580), CTEST_11660.

Coenzyme A biosynthesis, pantothenate => CoA (module M00120, complete in this genome):
Step 1: Pantothenate => D-4'-Phosphopantothenate. ATP + Pantothenate <=> ADP + D-4'-Phosphopantothenate (R03018, EC 2.7.1.33). Catalysed by type I pantothenate kinase: coaA (CTEST_04355).
Step 2: D-4'-Phosphopantothenate => (R)-4'-Phosphopantothenoyl-L-cysteine. CTP + D-4'-Phosphopantothenate + L-Cysteine <=> CMP + Diphosphate + (R)-4'-Phosphopantothenoyl-L-cysteine (R04231, EC 6.3.2.5). Catalysed by phosphopantothenoylcysteine decarboxylase / phosphopantothenate---cysteine ligase: coaBC (CTEST_07190).
Step 3: (R)-4'-Phosphopantothenoyl-L-cysteine => Pantetheine 4'-phosphate. (R)-4'-Phosphopantothenoyl-L-cysteine <=> Pantetheine 4'-phosphate + CO2 (R03269, EC 4.1.1.36). Catalysed by phosphopantothenoylcysteine decarboxylase / phosphopantothenate---cysteine ligase: coaBC.
Step 4: Pantetheine 4'-phosphate => Dephospho-CoA. ATP + Pantetheine 4'-phosphate <=> Diphosphate + Dephospho-CoA (R03035, EC 2.7.7.3). Catalysed by pantetheine-phosphate adenylyltransferase: coaD (CTEST_05920).
Step 5: Dephospho-CoA => CoA. ATP + Dephospho-CoA <=> ADP + CoA (R00130, EC 2.7.1.24). Catalysed by dephospho-CoA kinase: coaE (CTEST_06015).

Adenine ribonucleotide biosynthesis, IMP => ADP,ATP (module M00049, complete in this genome):
Step 1: IMP => N6-(1,2-Dicarboxyethyl)-AMP. GTP + IMP + L-Aspartate <=> GDP + Orthophosphate + N6-(1,2-Dicarboxyethyl)-AMP (R01135, EC 6.3.4.4). Catalysed by adenylosuccinate synthase: purA (CTEST_11935).
Step 2: N6-(1,2-Dicarboxyethyl)-AMP => AMP. N6-(1,2-Dicarboxyethyl)-AMP <=> Fumarate + AMP (R01083, EC 4.3.2.2). Catalysed by adenylosuccinate lyase: CTEST_11295.
Step 3: AMP => ADP. ATP + AMP <=> 2 ADP (R00127, EC 2.7.4.3). Catalysed by adenylate kinase: adk (CTEST_02255).
Step 4: ADP => ATP. ATP + NDP <=> ADP + Nucleoside triphosphate (R00331, EC 2.7.4.6). Catalysed by nucleoside-diphosphate kinase: ndk.

C1-unit interconversion, prokaryotes (module M00140, complete in this genome):
Step 1: Tetrahydrofolate => 5,10-Methylenetetrahydrofolate. 5,10-Methylenetetrahydrofolate + Glycine + H2O <=> Tetrahydrofolate + L-Serine (R00945, EC 2.1.2.1). Catalysed by glycine hydroxymethyltransferase: glyA (CTEST_04360).
Step 2: 5,10-Methylenetetrahydrofolate <=> 5,10-Methenyltetrahydrofolate. 5,10-Methylenetetrahydrofolate + NADP+ <=> 5,10-Methenyltetrahydrofolate + NADPH (R01220, EC 1.5.1.5). Catalysed by methylenetetrahydrofolate dehydrogenase (NADP+) / methenyltetrahydrofolate cyclohydrolase: folD (CTEST_02615).
Step 3: 5,10-Methenyltetrahydrofolate <=> 10-Formyltetrahydrofolate. 5,10-Methenyltetrahydrofolate + H2O <=> 10-Formyltetrahydrofolate + H+ (R01655, EC 3.5.4.9). Catalysed by methylenetetrahydrofolate dehydrogenase (NADP+) / methenyltetrahydrofolate cyclohydrolase: folD.
Step 4: 10-Formyltetrahydrofolate => Tetrahydrofolate. Tetrahydrofolate + Formate + ATP <=> ADP + Orthophosphate + 10-Formyltetrahydrofolate (R00943, EC 6.3.4.3). Catalysed by formate--tetrahydrofolate ligase: fhs (CTEST_06655).

Lipoic acid biosynthesis, plants and bacteria, octanoyl-ACP => dihydrolipoyl-E2/H (module M00881, complete in this genome):
Step 1: Octanoyl-[acp] => [Lipoyl-carrier protein E2]-N6-octanoyl-L-lysine. Octanoyl-[acp] + Lipoyl-carrier protein E2 <=> [Lipoyl-carrier protein E2]-N6-octanoyl-L-lysine + Acyl-carrier protein (R12427, EC 2.3.1.181). Catalysed by lipoyl(octanoyl) transferase: lipB (CTEST_09160).
Step 2: [Lipoyl-carrier protein E2]-N6-octanoyl-L-lysine => Enzyme N6-(dihydrolipoyl)lysine. [Lipoyl-carrier protein E2]-N6-octanoyl-L-lysine + [Fe-S] cluster scaffold protein carrying a [4Fe-4S]2+ cluster + 2 S-Adenosyl-L-methionine + 2 Reduced [2Fe-2S] ferredoxin + 8 H+ <=> Enzyme N6-(dihydrolipoyl)lysine + [Fe-S] cluster scaffold protein + 2 Hydrogen sulfide + 4 Fe2+ + 2 L-Methionine + 2 5'-Deoxyadenosine + 2 Oxidized [2Fe-2S] ferredoxin (R12423, EC 2.8.1.8). Catalysed by lipoyl synthase: lipA (CTEST_09165).
Step 3: From the substrate of step 1: Octanoyl-[acp] => [Glycine cleavage system H]-N6-octanoyl-L-lysine. Octanoyl-[acp] + Glycine cleavage system H <=> [Glycine cleavage system H]-N6-octanoyl-L-lysine + Acyl-carrier protein (R12428, EC 2.3.1.181). Catalysed by lipoyl(octanoyl) transferase: lipB.
Step 4: [Glycine cleavage system H]-N6-octanoyl-L-lysine => Dihydrolipoylprotein. [Glycine cleavage system H]-N6-octanoyl-L-lysine + [Fe-S] cluster scaffold protein carrying a [4Fe-4S]2+ cluster + 2 S-Adenosyl-L-methionine + 2 Reduced [2Fe-2S] ferredoxin + 8 H+ <=> Dihydrolipoylprotein + [Fe-S] cluster scaffold protein + 2 Hydrogen sulfide + 4 Fe2+ + 2 L-Methionine + 2 5'-Deoxyadenosine + 2 Oxidized [2Fe-2S] ferredoxin (R12424, EC 2.8.1.8). Catalysed by lipoyl synthase: lipA.

Heme biosynthesis, plants and bacteria, glutamate => heme (module M00121, partly present):
Step 1: L-Glutamate => L-Glutamyl-tRNA(Glu). tRNA(Glu) + L-Glutamate + ATP <=> L-Glutamyl-tRNA(Glu) + Diphosphate + AMP (R05578, EC 6.1.1.17). Catalysed by glutamyl-tRNA synthetase: gluQ (CTEST_00955), gltX (CTEST_05810).
Step 2: L-Glutamyl-tRNA(Glu) => (S)-4-Amino-5-oxopentanoate. Reaction R04109 (hemA), as in step 1 of module M00926.
Step 3: (S)-4-Amino-5-oxopentanoate => 5-Aminolevulinate. Reaction R02272 (hemL), as in step 2 of module M00926.
Step 4: 5-Aminolevulinate => Porphobilinogen. Reaction R00036 (hemB), as in step 3 of module M00926.
Step 5: Porphobilinogen => Hydroxymethylbilane. Reaction R00084 (hemC), as in step 4 of module M00926.
Step 6: Hydroxymethylbilane => Uroporphyrinogen III. Reaction R03165 (CTEST_01655), as in step 5 of module M00926.
Step 7: Uroporphyrinogen III => Coproporphyrinogen III. Reaction R03197 (hemE), as in step 6 of module M00926.
Step 8: Coproporphyrinogen III => Protoporphyrinogen IX. Reaction R03220 or R06895. No gene is listed for this step.
Step 9: Protoporphyrinogen IX => Protoporphyrin. Protoporphyrinogen IX + 3 Oxygen <=> Protoporphyrin + 3 Hydrogen peroxide (R03222, EC 1.3.3.4). Catalysed by protoporphyrinogen/coproporphyrinogen III oxidase: CTEST_01685.
Step 10: Protoporphyrin => Heme. Protoporphyrin + Fe2+ <=> Heme + 2 H+ (R00310, EC 4.98.1.1). Catalysed by protoporphyrin/coproporphyrin ferrochelatase: hemH.

Riboflavin biosynthesis, plants and bacteria, GTP => riboflavin/FMN/FAD (module M00125, partly present):
Step 1: GTP => 2,5-Diamino-6-(5-phospho-D-ribosylamino)pyrimidin-4(3H)-one. GTP + 4 H2O <=> Formate + 2,5-Diamino-6-(5-phospho-D-ribosylamino)pyrimidin-4(3H)-one + 2 Orthophosphate (R00425, EC 3.5.4.25). Catalysed by 3,4-dihydroxy 2-butanone 4-phosphate synthase / GTP cyclohydrolase II: ribBA (CTEST_07140).
Step 2: 2,5-Diamino-6-(5-phospho-D-ribosylamino)pyrimidin-4(3H)-one => 5-Amino-6-(5'-phosphoribosylamino)uracil. 2,5-Diamino-6-(5-phospho-D-ribosylamino)pyrimidin-4(3H)-one + H2O <=> 5-Amino-6-(5'-phosphoribosylamino)uracil + Ammonia (R03459, EC 3.5.4.26). Catalysed by diaminohydroxyphosphoribosylaminopyrimidine deaminase / 5-amino-6-(5-phosphoribosylamino)uracil reductase: ribD (CTEST_07150).
Step 3: 5-Amino-6-(5'-phosphoribosylamino)uracil => 5-Amino-6-(5'-phospho-D-ribitylamino)uracil. 5-Amino-6-(5'-phospho-D-ribitylamino)uracil + NADP+ <=> 5-Amino-6-(5'-phosphoribosylamino)uracil + NADPH + H+ (R03458, EC 1.1.1.193). Catalysed by diaminohydroxyphosphoribosylaminopyrimidine deaminase / 5-amino-6-(5-phosphoribosylamino)uracil reductase: ribD.
Step 4: 5-Amino-6-(5'-phospho-D-ribitylamino)uracil => 5-Amino-6-(1-D-ribitylamino)uracil. Reaction R07280. No gene is listed for this step.
Step 5: New starting compound: D-Ribulose 5-phosphate => L-3,4-Dihydroxybutan-2-one 4-phosphate. D-Ribulose 5-phosphate <=> L-3,4-Dihydroxybutan-2-one 4-phosphate + Formate (R07281, EC 4.1.99.12). Catalysed by 3,4-dihydroxy 2-butanone 4-phosphate synthase / GTP cyclohydrolase II: ribBA.
Step 6: 5-Amino-6-(1-D-ribitylamino)uracil + L-3,4-Dihydroxybutan-2-one 4-phosphate => 6,7-Dimethyl-8-(D-ribityl)lumazine. 5-Amino-6-(1-D-ribitylamino)uracil + L-3,4-Dihydroxybutan-2-one 4-phosphate <=> 6,7-Dimethyl-8-(D-ribityl)lumazine + 2 H2O + Orthophosphate (R04457, EC 2.5.1.78). Catalysed by 6,7-dimethyl-8-ribityllumazine synthase: ribH (CTEST_07135).
Step 7: 6,7-Dimethyl-8-(D-ribityl)lumazine => Riboflavin. 2 6,7-Dimethyl-8-(D-ribityl)lumazine <=> Riboflavin + 5-Amino-6-(1-D-ribitylamino)uracil (R00066, EC 2.5.1.9). Catalysed by riboflavin synthase: ribE (CTEST_07145).
Step 8: Riboflavin => FMN. ATP + Riboflavin <=> ADP + FMN (R00549, EC 2.7.1.26). Catalysed by riboflavin kinase / FMN adenylyltransferase: ribF (CTEST_08025).
Step 9: FMN => FAD. ATP + FMN <=> Diphosphate + FAD (R00161, EC 2.7.7.2). Catalysed by riboflavin kinase / FMN adenylyltransferase: ribF.

De novo pyrimidine biosynthesis, glutamine (+ PRPP) => UMP (module M00051, partly present):
Step 1: L-Glutamine => Carbamoyl phosphate. 2 ATP + L-Glutamine + HCO3- + H2O <=> 2 ADP + Orthophosphate + L-Glutamate + Carbamoyl phosphate (R00575, EC 6.3.5.5). Catalysed by carbamoyl-phosphate synthase large subunit: carB (CTEST_07215); carbamoyl-phosphate synthase small subunit: carA (CTEST_07220).
Step 2: Carbamoyl phosphate => N-Carbamoyl-L-aspartate. Carbamoyl phosphate + L-Aspartate <=> Orthophosphate + N-Carbamoyl-L-aspartate (R01397, EC 2.1.3.2). Catalysed by aspartate carbamoyltransferase catalytic subunit: pyrB (CTEST_07230).
Step 3: N-Carbamoyl-L-aspartate => (S)-Dihydroorotate. (S)-Dihydroorotate + H2O <=> N-Carbamoyl-L-aspartate (R01993, EC 3.5.2.3). Catalysed by dihydroorotase: pyrC (CTEST_07225).
Step 4: (S)-Dihydroorotate => Orotate. (S)-Dihydroorotate + Quinone <=> Orotate + Hydroquinone (R01868, EC 1.3.5.2). Catalysed by dihydroorotate dehydrogenase: pyrD (CTEST_06710).
Step 5: Orotate + 5-Phospho-alpha-D-ribose 1-diphosphate => Orotidine 5'-phosphate. Orotidine 5'-phosphate + Diphosphate <=> Orotate + 5-Phospho-alpha-D-ribose 1-diphosphate (R01870, EC 2.4.2.10). Catalysed by orotate phosphoribosyltransferase: pyrE (CTEST_11980).
Step 6: Orotidine 5'-phosphate => UMP. Orotidine 5'-phosphate <=> UMP + CO2 (R00965, EC 4.1.1.23). Catalysed by orotidine-5'-phosphate decarboxylase: pyrF (CTEST_07210).

Menaquinone biosynthesis, chorismate (+ polyprenyl-PP) => menaquinol (module M00116, partly present):
Step 1: Chorismate <=> Isochorismate. Reaction R01717. No gene is listed for this step.
Step 2: Isochorismate => 2-Succinyl-5-enolpyruvyl-6-hydroxy-3-cyclohexene-1-carboxylate. Isochorismate + 2-Oxoglutarate <=> 2-Succinyl-5-enolpyruvyl-6-hydroxy-3-cyclohexene-1-carboxylate + CO2 (R08165, EC 2.2.1.9). Catalysed by 2-succinyl-5-enolpyruvyl-6-hydroxy-3-cyclohexene-1-carboxylate synthase: menD (CTEST_01795).
Step 3: 2-Succinyl-5-enolpyruvyl-6-hydroxy-3-cyclohexene-1-carboxylate => (1R,6R)-6-Hydroxy-2-succinylcyclohexa-2,4-diene-1-carboxylate. Reaction R08166. No gene is listed for this step.
Step 4: (1R,6R)-6-Hydroxy-2-succinylcyclohexa-2,4-diene-1-carboxylate => 2-Succinylbenzoate. 2-Succinylbenzoate + H2O <=> (1R,6R)-6-Hydroxy-2-succinylcyclohexa-2,4-diene-1-carboxylate (R04031, EC 4.2.1.113). Catalysed by o-succinylbenzoate synthase: menC (CTEST_01785).
Step 5: 2-Succinylbenzoate => 2-Succinylbenzoyl-CoA. ATP + 2-Succinylbenzoate + CoA <=> AMP + Diphosphate + 2-Succinylbenzoyl-CoA (R04030, EC 6.2.1.26). Catalysed by o-succinylbenzoate---CoA ligase: CTEST_01770.
Step 6: 2-Succinylbenzoyl-CoA => 1,4-Dihydroxy-2-naphthoyl-CoA. 2-Succinylbenzoyl-CoA <=> 1,4-Dihydroxy-2-naphthoyl-CoA + H2O (R07263, EC 4.1.3.36). Catalysed by naphthoate synthase: menB (CTEST_01780).
Step 7: 1,4-Dihydroxy-2-naphthoyl-CoA => 1,4-Dihydroxy-2-naphthoate. Reaction R07262. No gene is listed for this step.
Step 8: 1,4-Dihydroxy-2-naphthoate + all-trans-Polyprenyl diphosphate => Demethylmenaquinol. all-trans-Polyprenyl diphosphate + 1,4-Dihydroxy-2-naphthoate <=> Demethylmenaquinol + Diphosphate + CO2 (R10757, EC 2.5.1.74). Catalysed by 1,4-dihydroxy-2-naphthoate polyprenyltransferase: menA (CTEST_01760).
Step 9: Demethylmenaquinol => Menaquinol. Demethylmenaquinol + S-Adenosyl-L-methionine <=> Menaquinol + S-Adenosyl-L-homocysteine (R09736, EC 2.1.1.163). Catalysed by demethylmenaquinone methyltransferase / 2-methoxy-6-polyprenyl-1,4-benzoquinol methylase: ubiE (CTEST_01810).

Thiamine biosynthesis, prokaryotes, AIR (+ DXP/glycine) => TMP/TPP (module M00895, partly present):
Step 1: Sulfur-carrier protein => Adenylyl-[sulfur-carrier protein]. Reaction R07459. No gene is listed for this step.
Step 2: Adenylyl-[sulfur-carrier protein] => Thiocarboxy-[sulfur-carrier protein]. Reaction R07461. No gene is listed for this step.
Step 3: New starting compound: Glycine => Iminoglycine. Glycine + Oxygen <=> Iminoglycine + Hydrogen peroxide (R07463, EC 1.4.3.19). Catalysed by glycine oxidase: CTEST_08415.
Step 4: 1-Deoxy-D-xylulose 5-phosphate + Iminoglycine + Thiocarboxy-[sulfur-carrier protein] => 2-[(2R,5Z)-2-Carboxy-4-methylthiazol-5(2H)-ylidene]ethyl phosphate. 1-Deoxy-D-xylulose 5-phosphate + Iminoglycine + Thiocarboxy-[sulfur-carrier protein] <=> 2-[(2R,5Z)-2-Carboxy-4-methylthiazol-5(2H)-ylidene]ethyl phosphate + Sulfur-carrier protein + 2 H2O (R10247, EC 2.8.1.10). Catalysed by thiazole synthase: thiG (CTEST_08425).
Step 5: 2-[(2R,5Z)-2-Carboxy-4-methylthiazol-5(2H)-ylidene]ethyl phosphate => 2-(2-Carboxy-4-methylthiazol-5-yl)ethyl phosphate. Reaction R09977. No gene is listed for this step.
Step 6: New starting compound: Aminoimidazole ribotide => 4-Amino-2-methyl-5-(phosphooxymethyl)pyrimidine. Aminoimidazole ribotide + S-Adenosyl-L-methionine <=> 4-Amino-2-methyl-5-(phosphooxymethyl)pyrimidine + 5'-Deoxyadenosine + L-Methionine + Formate + CO (R03472, EC 4.1.99.17). Catalysed by phosphomethylpyrimidine synthase: thiC (CTEST_08405).
Step 7: 4-Amino-2-methyl-5-(phosphooxymethyl)pyrimidine => 4-Amino-5-hydroxymethyl-2-methylpyrimidine diphosphate. ATP + 4-Amino-2-methyl-5-(phosphooxymethyl)pyrimidine <=> ADP + 4-Amino-5-hydroxymethyl-2-methylpyrimidine diphosphate (R04509, EC 2.7.4.7). Catalysed by hydroxymethylpyrimidine/phosphomethylpyrimidine kinase: CTEST_06460.
Step 8: 4-Amino-5-hydroxymethyl-2-methylpyrimidine diphosphate + 2-(2-Carboxy-4-methylthiazol-5-yl)ethyl phosphate => Thiamin monophosphate. 4-Amino-5-hydroxymethyl-2-methylpyrimidine diphosphate + 2-(2-Carboxy-4-methylthiazol-5-yl)ethyl phosphate <=> Thiamin monophosphate + Diphosphate + CO2 (R10712, EC 2.5.1.3). Catalysed by thiamine-phosphate pyrophosphorylase: CTEST_06465, thiE (CTEST_08410).
Step 9: Thiamin monophosphate => Thiamin diphosphate. ATP + Thiamin monophosphate <=> ADP + Thiamin diphosphate (R00617, EC 2.7.4.16). Catalysed by thiamine-monophosphate kinase: thiL (CTEST_05880).

Molybdenum cofactor biosynthesis, GTP => molybdenum cofactor (module M00880, partly present):
Step 1: GTP => (8S)-3',8-Cyclo-7,8-dihydroguanosine 5'-triphosphate. GTP + S-Adenosyl-L-methionine + Reduced acceptor <=> (8S)-3',8-Cyclo-7,8-dihydroguanosine 5'-triphosphate + 5'-Deoxyadenosine + L-Methionine + Acceptor (R09394, EC 4.1.99.22). Catalysed by GTP 3',8-cyclase: moaA (CTEST_05295).
Step 2: (8S)-3',8-Cyclo-7,8-dihydroguanosine 5'-triphosphate => Precursor Z. (8S)-3',8-Cyclo-7,8-dihydroguanosine 5'-triphosphate + H2O <=> Precursor Z + Diphosphate (R11372, EC 4.6.1.17). Catalysed by cyclic pyranopterin monophosphate synthase: moaC (CTEST_05285).
Step 3: Precursor Z => Molybdopterin. Precursor Z + 2 Thiocarboxy-[sulfur-carrier protein] <=> Molybdopterin + 2 Sulfur-carrier protein (R09395, EC 2.8.1.12). Catalysed by molybdopterin synthase catalytic subunit: CTEST_00800.
Step 4: Molybdopterin => Adenylated molybdopterin. Reaction R09726. No gene is listed for this step.
Step 5: Adenylated molybdopterin => Molybdoenzyme molybdenum cofactor. Adenylated molybdopterin + Molybdate <=> Molybdoenzyme molybdenum cofactor + AMP + H2O (R09735, EC 2.10.1.1). Catalysed by molybdopterin molybdotransferase: CTEST_00810, moeA1 (CTEST_03825), moeA2 (CTEST_05290).

NAD biosynthesis, aspartate => quinolinate => NAD (module M00115, partly present):
Step 1: L-Aspartate => Iminoaspartate. Reaction R00481 or R07410 or R07407. No gene is listed for this step.
Step 2: Iminoaspartate => Quinolinate. Reaction R04292. No gene is listed for this step.
Step 3: Quinolinate => Nicotinate D-ribonucleotide. Nicotinate D-ribonucleotide + Diphosphate + CO2 <=> Quinolinate + 5-Phospho-alpha-D-ribose 1-diphosphate (R03348, EC 2.4.2.19). Catalysed by nicotinate-nucleotide pyrophosphorylase (carboxylating): CTEST_08730.
Step 4: Nicotinate D-ribonucleotide => Deamino-NAD+. ATP + Nicotinate D-ribonucleotide <=> Diphosphate + Deamino-NAD+ (R03005, EC 2.7.7.18). Catalysed by nicotinate-nucleotide adenylyltransferase: nadD (CTEST_09860).
Step 5: Deamino-NAD+ => NAD+. ATP + Deamino-NAD+ + Ammonia <=> AMP + Diphosphate + NAD+ (R00189, EC 6.3.1.5). Catalysed by NAD+ synthase: nadE (CTEST_10845).

Biotin biosynthesis, pimeloyl-ACP/CoA => biotin (module M00123, partly present):
Step 1: Pimeloyl-[acyl-carrier protein] => 8-Amino-7-oxononanoate. Reaction R10124. No gene is listed for this step.
Step 2: New starting compound: Pimeloyl-CoA => 8-Amino-7-oxononanoate. Reaction R03210. No gene is listed for this step.
Step 3: 8-Amino-7-oxononanoate => 7,8-Diaminononanoate. S-Adenosyl-L-methionine + 8-Amino-7-oxononanoate <=> S-Adenosyl-4-methylthio-2-oxobutanoate + 7,8-Diaminononanoate (R03231, EC 2.6.1.62). Catalysed by adenosylmethionine---8-amino-7-oxononanoate aminotransferase: bioA (CTEST_06275).
Step 4: 7,8-Diaminononanoate => Dethiobiotin. ATP + 7,8-Diaminononanoate + CO2 <=> ADP + Orthophosphate + Dethiobiotin (R03182, EC 6.3.3.3). Catalysed by dethiobiotin synthetase: bioD1 (CTEST_06280).
Step 5: Dethiobiotin => Biotin. Dethiobiotin + Sulfur donor + 2 S-Adenosyl-L-methionine + 2 e- + 2 H+ <=> Biotin + 2 L-Methionine + 2 5'-Deoxyadenosine (R01078, EC 2.8.1.6). Catalysed by biotin synthase: bioB (CTEST_00325).

Further reactions:
* Uroporphyrinogen III => Precorrin 2. 2 S-Adenosyl-L-methionine + Uroporphyrinogen III <=> 2 S-Adenosyl-L-homocysteine + Precorrin 2 (R03194, EC 2.1.1.107). Catalysed by uroporphyrin-III C-methyltransferase: CTEST_08165; uroporphyrinogen III methyltransferase / synthase: CTEST_01655.
* Sirohydrochlorin => Cobalt-sirohydrochlorin. Sirohydrochlorin + Cobalt ion <=> Cobalt-sirohydrochlorin + 2 H+ (R05807, EC 4.99.1.3). Catalysed by sirohydrochlorin cobaltochelatase: CTEST_12150.
* 2-Methoxy-6-all-trans-polyprenyl-1,4-benzoquinol => 5-Methoxy-2-methyl-3-(all-trans-polyprenyl)benzene-1,4-diol. S-Adenosyl-L-methionine + 2-Methoxy-6-all-trans-polyprenyl-1,4-benzoquinol <=> S-Adenosyl-L-homocysteine + 5-Methoxy-2-methyl-3-(all-trans-polyprenyl)benzene-1,4-diol (R09737, EC 2.1.1.201). Catalysed by demethylmenaquinone methyltransferase / 2-methoxy-6-polyprenyl-1,4-benzoquinol methylase: ubiE.
* Dimethylbenzimidazole => N1-(5-Phospho-alpha-D-ribosyl)-5,6-dimethylbenzimidazole. Nicotinate D-ribonucleotide + Dimethylbenzimidazole <=> Nicotinate + N1-(5-Phospho-alpha-D-ribosyl)-5,6-dimethylbenzimidazole + H+ (R04148, EC 2.4.2.21). Catalysed by nicotinate-nucleotide--dimethylbenzimidazole phosphoribosyltransferase: cobT (CTEST_09115).
* N1-(5-Phospho-alpha-D-ribosyl)-5,6-dimethylbenzimidazole => alpha-Ribazole. N1-(5-Phospho-alpha-D-ribosyl)-5,6-dimethylbenzimidazole + H2O <=> alpha-Ribazole + Orthophosphate (R04594, EC 3.1.3.73). Catalysed by ribonuclease H / adenosylcobalamin/alpha-ribazole phosphatase: CTEST_09310.
* D-Fructose 6-phosphate => D-Mannose 6-phosphate. D-Mannose 6-phosphate <=> D-Fructose 6-phosphate (R00772, EC 5.3.1.8). Catalysed by mannose-6-phosphate isomerase: manA (CTEST_03120).
* D-Mannose 1-phosphate => GDP-mannose. GTP + D-Mannose 1-phosphate <=> Diphosphate + GDP-mannose (R00885, EC 2.7.7.13). Catalysed by mannose-1-phosphate guanylyltransferase: CTEST_03090.
* D-Glucose 1-phosphate => UDP-glucose. UTP + D-Glucose 1-phosphate <=> Diphosphate + UDP-glucose (R00289, EC 2.7.7.9). Catalysed by UTP--glucose-1-phosphate uridylyltransferase: gtaB (CTEST_03820).
* UDP-glucose => UDP-glucuronate. UDP-glucose + H2O + 2 NAD+ <=> UDP-glucuronate + 2 NADH + 2 H+ (R00286, EC 1.1.1.22). Catalysed by UDPglucose 6-dehydrogenase: CTEST_12230.
* 2-Oxo-3-hydroxy-4-phosphobutanoate <=> O-Phospho-4-hydroxy-L-threonine. O-Phospho-4-hydroxy-L-threonine + 2-Oxoglutarate <=> 2-Oxo-3-hydroxy-4-phosphobutanoate + L-Glutamate (R05085, EC 2.6.1.52). Catalysed by phosphoserine aminotransferase: serC (CTEST_03545).
* 8-Amino-7-(carboxyamino)nonanoate => Dethiobiotin. 8-Amino-7-(carboxyamino)nonanoate + ATP <=> Dethiobiotin + ADP + Orthophosphate (R12934, EC 6.3.3.3). Catalysed by dethiobiotin synthetase: bioD1.
* Fe-coproporphyrin III => Heme. Fe-coproporphyrin III + 2 S-Adenosyl-L-methionine <=> Heme + 2 CO2 + 2 5'-Deoxyadenosine + 2 L-Methionine (R12002, EC 1.3.98.6). Catalysed by AdoMet-dependent heme synthase: CTEST_03925.
* D-Ribose 5-phosphate + D-Glyceraldehyde 3-phosphate + L-Glutamine => Pyridoxal phosphate. D-Ribose 5-phosphate + D-Glyceraldehyde 3-phosphate + L-Glutamine <=> Pyridoxal phosphate + L-Glutamate + 3 H2O + Orthophosphate (R10089, EC 4.3.3.6). Catalysed by pyridoxal 5'-phosphate synthase pdxS subunit: pdxS (CTEST_07465).
* Chorismate => 4-Amino-4-deoxychorismate. Chorismate + L-Glutamine <=> 4-Amino-4-deoxychorismate + L-Glutamate (R01716, EC 2.6.1.85). Catalysed by para-aminobenzoate synthetase: CTEST_04365.
* 4-Amino-4-deoxychorismate => 4-Aminobenzoate. 4-Amino-4-deoxychorismate <=> 4-Aminobenzoate + Pyruvate (R05553, EC 4.1.3.38). Catalysed by 4-amino-4-deoxychorismate lyase: CTEST_11195.
* 2,3-Dimethyl-5-phytylquinol <=> gamma-Tocopherol (R07502, EC 5.5.1.24). Catalysed by tocopherol cyclase: CTEST_04575.
* 2-Methyl-6-phytylquinol <=> delta-Tocopherol (R07503, EC 5.5.1.24). Catalysed by tocopherol cyclase: CTEST_04575.
* Heme => Heme O. Heme + H2O + trans,trans-Farnesyl diphosphate <=> Heme O + Diphosphate (R07411, EC 2.5.1.141). Catalysed by heme o synthase: ctaB (CTEST_07050).
* Heme O => Heme A. Heme O + H2O + 2 Acceptor <=> Heme A + 2 Reduced acceptor (R07412, EC 1.17.99.9). Catalysed by heme a synthase: ctaA (CTEST_07040).
* GTP => 7,8-Dihydroneopterin 3'-triphosphate. GTP + H2O <=> 7,8-Dihydroneopterin 3'-triphosphate + Formate (R00424, EC 3.5.4.16). Catalysed by GTP cyclohydrolase IA: folE.
* 4-Methyl-5-(2-phosphooxyethyl)thiazole + 4-Amino-5-hydroxymethyl-2-methylpyrimidine diphosphate => Thiamin monophosphate. 4-Amino-5-hydroxymethyl-2-methylpyrimidine diphosphate + 4-Methyl-5-(2-phosphooxyethyl)thiazole <=> Diphosphate + Thiamin monophosphate (R03223, EC 2.5.1.3). Catalysed by thiamine-phosphate pyrophosphorylase: CTEST_06465, thiE.
* NAD+ => NADP+. ATP + NAD+ <=> ADP + NADP+ (R00104, EC 2.7.1.23). Catalysed by NAD+ kinase: ppnK (CTEST_06220).
* Dihydrofolate <=> Folate. Dihydrofolate + NAD+ <=> Folate + NADH + H+ (R02235, EC 1.5.1.3). Catalysed by dihydrofolate reductase: folA.
* Folate => Tetrahydrofolate. Tetrahydrofolate + 2 NAD+ <=> Folate + 2 NADH + 2 H+ (R00937, EC 1.5.1.3). Catalysed by dihydrofolate reductase: folA.
* Tetrahydrofolate <=> THF-L-glutamate. ATP + Tetrahydrofolate + L-Glutamate <=> ADP + Orthophosphate + THF-L-glutamate (R00942, EC 6.3.2.17). Catalysed by dihydrofolate synthase / folylpolyglutamate synthase: folC.
* Folate => Tetrahydrofolate. Tetrahydrofolate + 2 NADP+ <=> Folate + 2 NADPH + 2 H+ (R00940, EC 1.5.1.3). Catalysed by dihydrofolate reductase: folA.
* Dihydrofolate <=> Folate. Dihydrofolate + NADP+ <=> Folate + NADPH + H+ (R02236, EC 1.5.1.3). Catalysed by dihydrofolate reductase: folA.
* 4-Amino-5-hydroxymethyl-2-methylpyrimidine => 4-Amino-2-methyl-5-(phosphooxymethyl)pyrimidine. ATP + 4-Amino-5-hydroxymethyl-2-methylpyrimidine <=> ADP + 4-Amino-2-methyl-5-(phosphooxymethyl)pyrimidine (R03471, EC 2.7.1.49). Catalysed by hydroxymethylpyrimidine/phosphomethylpyrimidine kinase: CTEST_06460.
* 5-(2-Hydroxyethyl)-4-methylthiazole => 4-Methyl-5-(2-phosphooxyethyl)thiazole. ATP + 5-(2-Hydroxyethyl)-4-methylthiazole <=> ADP + 4-Methyl-5-(2-phosphooxyethyl)thiazole (R04448, EC 2.7.1.50). Catalysed by hydroxyethylthiazole kinase: thiM (CTEST_06470).
* Enzyme N6-(dihydrolipoyl)lysine <=> Enzyme N6-(lipoyl)lysine. Enzyme N6-(dihydrolipoyl)lysine + NAD+ <=> Enzyme N6-(lipoyl)lysine + NADH + H+ (R07618, EC 1.8.1.4). Catalysed by dihydrolipoyl dehydrogenase: lpd (CTEST_01445).
* Pyridoxal <=> Pyridoxal phosphate. ATP + Pyridoxal <=> ADP + Pyridoxal phosphate (R00174, EC 2.7.1.35). Catalysed by pyridoxine kinase: pdxY (CTEST_09525).
* L-Methionine => S-Adenosyl-L-methionine. Orthophosphate + Diphosphate + S-Adenosyl-L-methionine <=> ATP + L-Methionine + H2O (R00177, EC 2.5.1.6). Catalysed by S-adenosylmethionine synthetase: metK (CTEST_07185).
* Nicotinate => Nicotinate D-ribonucleotide. Nicotinate D-ribonucleotide + Diphosphate + ADP + Orthophosphate <=> Nicotinate + 5-Phospho-alpha-D-ribose 1-diphosphate + ATP + H2O + H+ (R01724, EC 6.3.4.21). Catalysed by nicotinate phosphoribosyltransferase: pncB1 (CTEST_10775).
* Pyridoxine <=> Pyridoxine phosphate. ATP + Pyridoxine <=> ADP + Pyridoxine phosphate (R01909, EC 2.7.1.35). Catalysed by pyridoxine kinase: pdxY.
* L-Cysteine => [Enzyme]-S-sulfanylcysteine. [Enzyme]-cysteine + L-Cysteine <=> [Enzyme]-S-sulfanylcysteine + L-Alanine (R07460, EC 2.8.1.7). Catalysed by cysteine desulfurase: iscS (CTEST_05450).
* Octanoic acid => [Lipoyl-carrier protein E2]-N6-octanoyl-L-lysine. ATP + Octanoic acid + Lipoyl-carrier protein E2 <=> [Lipoyl-carrier protein E2]-N6-octanoyl-L-lysine + AMP + Diphosphate (R12429, EC 6.3.1.20). Catalysed by lipoate---protein ligase: lplA (CTEST_04665).
* 7,8-Dihydrobiopterin => Tetrahydrobiopterin. Tetrahydrobiopterin + NADP+ <=> 7,8-Dihydrobiopterin + NADPH + H+ (R11765, EC 1.5.1.3). Catalysed by dihydrofolate reductase: folA.
* THF-polyglutamate <=> THF-polyglutamate. ATP + THF-polyglutamate(n) + L-Glutamate <=> ADP + Orthophosphate + THF-polyglutamate(n+1) (R04241, EC 6.3.2.17). Catalysed by dihydrofolate synthase / folylpolyglutamate synthase: folC.

Modules complete in this genome:
* Tetrahydrofolate biosynthesis, GTP => THF (M00126)
* Adenine ribonucleotide biosynthesis, IMP => ADP,ATP (M00049)
* Pyrimidine ribonucleotide biosynthesis, UMP => UDP/UTP,CDP/CTP (M00052)
* C1-unit interconversion, prokaryotes (M00140)
* Pantothenate biosynthesis, valine/L-aspartate => pantothenate (M00119)
* Coenzyme A biosynthesis, pantothenate => CoA (M00120)
* Lipoic acid biosynthesis, plants and bacteria, octanoyl-ACP => dihydrolipoyl-E2/H (M00881)
* Heme biosynthesis, bacteria, glutamyl-tRNA => coproporphyrin III => heme (M00926)
